AGORA2 Selenomonas noxia ATCC 43541: Tyrosine metabolism
Organism: Selenomonas noxia ATCC 43541
3 reactions and 4 genes.

1. prephenate dehydrogenase (PPND), EC 1.3.1.12
   NAD+ + Prephenate -> 3-(4-hydroxyphenyl)pyruvate + CO2 + NADH  (cytosol)
   Genes: HMPREF7545_RS03765

2. Tyrosine Transaminase (TYRTA), EC 2.6.1.1, 2.6.1.5, 2.6.1.57, 2.6.1.9
   2-Oxoglutarate + L-tyrosine <-> 3-(4-hydroxyphenyl)pyruvate + L-glutamate  (cytosol)
   Genes: (HMPREF7545_RS03355 or HMPREF7545_RS08755) or (HMPREF7545_RS03355 or HMPREF7545_RS08755) or (hisC [HMPREF7545_RS03155] and unknown gene)

3. PrephenateNADP+ oxidoreductase(decarboxylating) (PPND2), EC 1.3.1.13
   NADP+ + Prephenate -> 3-(4-hydroxyphenyl)pyruvate + CO2 + NADPH  (cytosol)
   Genes: HMPREF7545_RS03765